Glycerophospholipid metabolism in Klebsiella pneumoniae pneumoniae MGH78578 (part 1 of 2)
Subsystem of AGORA 1.03 Klebsiella pneumoniae pneumoniae MGH78578, a genome-scale metabolic model of Klebsiella pneumoniae pneumoniae MGH78578. It holds 235 reactions and 34 genes.

reaction | equation | compartment | EC | gene rule | PMID
AIHPDCOATA: 14-methyl-hexa-decanoyl-ACP[acyl-carrier-protein] transferase | 14-methyl-hexa-decanoyl-ACP + Coenzyme A ⇌ acyl carrier protein + fa12coa,Anteiso-C17:0 CoA Anteisoheptadecanoyl-CoA | cytosol | - | 272620.3.peg.1107 or 272620.3.peg.1564 | -
2MBCOATA: 2-methylbutanoyl-CoA[acyl-carrier-protein] transferase | 2-methylbutanoyl-CoA(4-) + acyl carrier protein ⇌ 2-methylbutanoyl-ACP,2-methylbutyryl-ACP + Coenzyme A | cytosol | - | 272620.3.peg.1107 or 272620.3.peg.1564 | -
AIPDCOATA: 12-methyl-tetra-decanoyl-ACP[acyl-carrier-protein] transferase | 12-methyl-tetra-decanoyl-ACP + Coenzyme A ⇌ acyl carrier protein + fa4coa,Anteiso-C15:0 CoA Anteisopentadecanoyl-CoA | cytosol | - | 272620.3.peg.1107 or 272620.3.peg.1564 | -
IBCOATA: 2-methylpropionyl-CoA[acyl-carrier-protein] transferase | acyl carrier protein + isobutyryl-CoA(4-) ⇌ 2-methylpropionyl-ACP,isobutyryl-ACP + Coenzyme A | cytosol | - | 272620.3.peg.1107 or 272620.3.peg.1564 | -
IHDCOATA: 14-methyl-pentadecanoyl-ACP[acyl-carrier-protein] transferase | 14-methyl-pentadecanoyl-ACP + Coenzyme A ⇌ acyl carrier protein + fa6coa,Iso-C16:0 CoA Isohexadecanoyl-CoA | cytosol | - | 272620.3.peg.1107 or 272620.3.peg.1564 | -
IHPDCOATA: 15-methyl-hexa-decanoyl-ACP[acyl-carrier-protein] transferase | 15-methyl-hexa-decanoyl-ACP + Coenzyme A ⇌ acyl carrier protein + fa11coa, Iso-C17:0 CoA Isoheptadecanoyl-CoA | cytosol | - | 272620.3.peg.1107 or 272620.3.peg.1564 | -
IPDCOATA: 13-methyl-tetra-decanoyl-ACP[acyl-carrier-protein] transferase | 13-methyl-tetra-decanoyl-ACP + Coenzyme A ⇌ acyl carrier protein + fa3coa,Iso-C15:0 CoA Isopentadecanoyl-CoA | cytosol | - | 272620.3.peg.1107 or 272620.3.peg.1564 | -
ITDCOATA: 12-methyl-tridecanoyl-ACP[acyl-carrier-protein] transferase | 12-methyl-tridecanoyl-ACP + Coenzyme A ⇌ acyl carrier protein + fa1coa,Iso-C14:0 CoA Isotetradecanoyl-CoA | cytosol | - | 272620.3.peg.1107 or 272620.3.peg.1564 | -
IVCOATA: 3-methylbutanoyl-CoA[acyl-carrier-protein] transferase | acyl carrier protein + Isovaleryl-CoA ⇌ 3-methylbutanoyl-ACP,isovaleryl-ACP + Coenzyme A | cytosol | - | 272620.3.peg.1107 or 272620.3.peg.1564 | -
PMTCOATA: hexadecanoyl-ACP[acyl-carrier-protein] transferase | Coenzyme A + Palmitoyl-ACP (n-C16:0ACP) ⇌ acyl carrier protein + Palmitoyl-CoA (n-C16:0CoA) | cytosol | - | 272620.3.peg.1107 or 272620.3.peg.1564 | -
STCOATA: stearyl-ACP[acyl-carrier-protein] transferase | Coenzyme A + Octadecanoyl-ACP (n-C18:0ACP) ⇌ acyl carrier protein + Stearoyl-CoA (n-C18:0CoA) | cytosol | - | 272620.3.peg.1107 or 272620.3.peg.1564 | -
TDCOATA: tetradecanoyl-ACP[acyl-carrier-protein] transferase | Coenzyme A + Myristoyl-ACP (n-C14:0ACP) ⇌ acyl carrier protein + Tetradecanoyl-CoA (n-C14:0CoA) | cytosol | - | 272620.3.peg.1107 or 272620.3.peg.1564 | -
ACOAAGPAT140: myristoyl-1-acylglycerol-3-phosphate O-acyltransferase | 1-tetradecanoyl-sn-glycerol 3-phosphate + Tetradecanoyl-CoA (n-C14:0CoA) → Coenzyme A + 1,2-ditetradecanoyl-sn-glycerol 3-phosphate | cytosol | - | 272620.3.peg.3440 | -
DASYN140: CDP-diacylglycerol synthetase (n-C14:0) | CTP + proton + 1,2-ditetradecanoyl-sn-glycerol 3-phosphate → CDP-1,2-ditetradecanoylglycerol + Diphosphate | cytosol | 2.7.7.41 | 272620.3.peg.192 | -
CDAPPA140: CDP-Diacylglycerol pyrophostatase (n-C14:0) | CDP-1,2-ditetradecanoylglycerol + Water → CMP + 2 proton + 1,2-ditetradecanoyl-sn-glycerol 3-phosphate | cytosol | 3.6.1.26 | 272620.3.peg.4047 | -
PLIPA1A140: Phospholipase A1 (phosphatidate, n-C14:0) | Water + 1,2-ditetradecanoyl-sn-glycerol 3-phosphate → 2-tetradecanoyl-sn-glycerol 3-phosphate + tetradecanoate (n-C14:0) | cytosol | - | 272620.3.peg.4349 | -
LPLIPAL2A140: Lysophospholipase L2 (2-acylglycerophosphotidate, n-C14:0) | 2-tetradecanoyl-sn-glycerol 3-phosphate + Water → Glycerol 3-phosphate + 2 proton + tetradecanoate (n-C14:0) | cytosol | 3.1.1.5 | 272620.3.peg.4354 | -
G3PAT120: glycerol-3-phosphate acyltransferase (C12:0) | Dodecanoyl-ACP (n-C12:0ACP) + Glycerol 3-phosphate → 1-acyl-sn-glycerol 3-phosphate(2-) + acyl carrier protein | cytosol | 2.3.1.15 | (272620.3.peg.1105 and 272620.3.peg.3469) or 272620.3.peg.4447 | -
AGPAT120: 1-tetradecanoyl-sn-glycerol 3-phosphate O-acyltransferase (n-C12:0) | 1-acyl-sn-glycerol 3-phosphate(2-) + Dodecanoyl-ACP (n-C12:0ACP) → acyl carrier protein + 1,2-didodecanoyl-sn-glycerol 3-phosphate | cytosol | 2.3.1.51 | 272620.3.peg.3440 | -
DASYN120: CDP-diacylglycerol synthetase (n-C12:0) | CTP + proton + 1,2-didodecanoyl-sn-glycerol 3-phosphate → CDP-1,2-didodecanoylglycerol + Diphosphate | cytosol | 2.7.7.41 | 272620.3.peg.192 | -
CDAPPA120: CDP-Diacylglycerol pyrophostatase (n-C12:0) | CDP-1,2-didodecanoylglycerol + Water → CMP + 2 proton + 1,2-didodecanoyl-sn-glycerol 3-phosphate | cytosol | 3.6.1.26 | 272620.3.peg.4047 | -
PLIPA1A120: Phospholipase A1 (phosphatidate, n-C12:0) | Water + 1,2-didodecanoyl-sn-glycerol 3-phosphate → 2-dodecanoyl-sn-glycerol 3-phosphate + laurate | cytosol | - | 272620.3.peg.4349 | -
LPLIPAL2A120: Lysophospholipase L2 (2-acylglycerophosphotidate, n-C12:0) | 2-dodecanoyl-sn-glycerol 3-phosphate + Water → laurate + Glycerol 3-phosphate + 2 proton | cytosol | 3.1.1.5 | 272620.3.peg.4354 | -
G3PAT140: glycerol-3-phosphate acyltransferase (C14:0) | Glycerol 3-phosphate + Myristoyl-ACP (n-C14:0ACP) → 1-tetradecanoyl-sn-glycerol 3-phosphate + acyl carrier protein | cytosol | 2.3.1.15 | (272620.3.peg.1105 and 272620.3.peg.3469) or 272620.3.peg.4447 | -
AGPAT140: 1-tetradecanoyl-sn-glycerol 3-phosphate O-acyltransferase (n-C14:0) | 1-tetradecanoyl-sn-glycerol 3-phosphate + Myristoyl-ACP (n-C14:0ACP) → acyl carrier protein + 1,2-ditetradecanoyl-sn-glycerol 3-phosphate | cytosol | 2.3.1.51 | 272620.3.peg.3440 | -
PLIPA2A140: Phospholipase A2 (phosphatidate, n-C14:0) | Water + 1,2-ditetradecanoyl-sn-glycerol 3-phosphate → 1-tetradecanoyl-sn-glycerol 3-phosphate + proton + tetradecanoate (n-C14:0) | cytosol | - | 272620.3.peg.4349 | -
LPLIPAL1A140: Lysophospholipase L1 (2-acylglycerophosphotidate, n-C14:0) | 1-tetradecanoyl-sn-glycerol 3-phosphate + Water → Glycerol 3-phosphate + proton + tetradecanoate (n-C14:0) | cytosol | - | 272620.3.peg.4354 | -
G3PAT141: glycerol-3-phosphate acyltransferase (C14:1) | Glycerol 3-phosphate + cis-tetradec-7-enoyl-[acyl-carrier protein] (n-C14:1) → 1-tetradec-7-enoyl-sn-glycerol 3-phosphate + acyl carrier protein | cytosol | 2.3.1.15 | (272620.3.peg.1105 and 272620.3.peg.3469) or 272620.3.peg.4447 | -
AGPAT141: 1-tetradec-7-enoyl-sn-glycerol 3-phosphate O-acyltransferase (n-C14:1) | 1-tetradec-7-enoyl-sn-glycerol 3-phosphate + cis-tetradec-7-enoyl-[acyl-carrier protein] (n-C14:1) → acyl carrier protein + 1,2-ditetradec-7-enoyl-sn-glycerol 3-phosphate | cytosol | 2.3.1.51 | 272620.3.peg.3440 | -
DASYN141: CDP-diacylglycerol synthetase (n-C14:1) | CTP + proton + 1,2-ditetradec-7-enoyl-sn-glycerol 3-phosphate → CDP-1,2-ditetradec-7-enoylglycerol + Diphosphate | cytosol | 2.7.7.41 | 272620.3.peg.192 | -
CDAPPA141: CDP-Diacylglycerol pyrophostatase (n-C14:1) | CDP-1,2-ditetradec-7-enoylglycerol + Water → CMP + 2 proton + 1,2-ditetradec-7-enoyl-sn-glycerol 3-phosphate | cytosol | 3.6.1.26 | 272620.3.peg.4047 | -
PLIPA1A141: Phospholipase A1 (phosphatidate, n-C14:1) | Water + 1,2-ditetradec-7-enoyl-sn-glycerol 3-phosphate → 2-tetradec-7-enoyl-sn-glycerol 3-phosphate + tetradecenoate (n-C14:1) | cytosol | - | 272620.3.peg.4349 | -
LPLIPAL2A141: Lysophospholipase L2 (2-acylglycerophosphotidate, n-C14:1) | 2-tetradec-7-enoyl-sn-glycerol 3-phosphate + Water → Glycerol 3-phosphate + 2 proton + tetradecenoate (n-C14:1) | cytosol | 3.1.1.5 | 272620.3.peg.4354 | -
G3PAT160: glycerol-3-phosphate acyltransferase (C16:0) | Glycerol 3-phosphate + Palmitoyl-ACP (n-C16:0ACP) → 1-hexadecanoyl-sn-glycerol 3-phosphate + acyl carrier protein | cytosol | 2.3.1.15 | (272620.3.peg.1105 and 272620.3.peg.3469) or 272620.3.peg.4447 | -
ACOAAGPAT160: palmitoyl-1-acylglycerol-3-phosphate O-acyltransferase | 1-hexadecanoyl-sn-glycerol 3-phosphate + Palmitoyl-CoA (n-C16:0CoA) → Coenzyme A + 1,2-dihexadecanoyl-sn-glycerol 3-phosphate | cytosol | - | 272620.3.peg.3440 | -
DASYN160: CDP-diacylglycerol synthetase (n-C16:0) | CTP + proton + 1,2-dihexadecanoyl-sn-glycerol 3-phosphate → CDP-1,2-dihexadecanoylglycerol + Diphosphate | cytosol | 2.7.7.41 | 272620.3.peg.192 | -
CDAPPA160: CDP-Diacylglycerol pyrophostatase (n-C16:0) | CDP-1,2-dihexadecanoylglycerol + Water → CMP + 2 proton + 1,2-dihexadecanoyl-sn-glycerol 3-phosphate | cytosol | 3.6.1.26 | 272620.3.peg.4047 | -
PLIPA1A160: Phospholipase A1 (phosphatidate, n-C16:0) | Water + 1,2-dihexadecanoyl-sn-glycerol 3-phosphate → 2-hexadecanoyl-sn-glycerol 3-phosphate + Hexadecanoate (n-C16:0) | cytosol | - | 272620.3.peg.4349 | -
LPLIPAL2A160: Lysophospholipase L2 (2-acylglycerophosphotidate, n-C16:0) | 2-hexadecanoyl-sn-glycerol 3-phosphate + Water → Glycerol 3-phosphate + 2 proton + Hexadecanoate (n-C16:0) | cytosol | 3.1.1.5 | 272620.3.peg.4354 | -
G3PAT161: glycerol-3-phosphate acyltransferase (C16:1) | Glycerol 3-phosphate + cis-hexadec-9-enoyl-[acyl-carrier protein] (n-C16:1) → 1-hexadec-9-enoyl-sn-glycerol 3-phosphate + acyl carrier protein | cytosol | 2.3.1.15 | (272620.3.peg.1105 and 272620.3.peg.3469) or 272620.3.peg.4447 | -
AGPAT161: 1-hexadec-7-enoyl-sn-glycerol 3-phosphate O-acyltransferase (n-C16:1) | 1-hexadec-9-enoyl-sn-glycerol 3-phosphate + cis-hexadec-9-enoyl-[acyl-carrier protein] (n-C16:1) → acyl carrier protein + 1,2-dihexadec-9-enoyl-sn-glycerol 3-phosphate | cytosol | 2.3.1.51 | 272620.3.peg.3440 | -
DASYN161: CDP-diacylglycerol synthetase (n-C16:1) | CTP + proton + 1,2-dihexadec-9-enoyl-sn-glycerol 3-phosphate → CDP-1,2-dihexadec-9-enoylglycerol + Diphosphate | cytosol | 2.7.7.41 | 272620.3.peg.192 | -
CDAPPA161: CDP-Diacylglycerol pyrophostatase (n-C16:1) | CDP-1,2-dihexadec-9-enoylglycerol + Water → CMP + 2 proton + 1,2-dihexadec-9-enoyl-sn-glycerol 3-phosphate | cytosol | 3.6.1.26 | 272620.3.peg.4047 | -
PLIPA1A161: Phospholipase A1 (phosphatidate, n-C16:1) | Water + 1,2-dihexadec-9-enoyl-sn-glycerol 3-phosphate → 2-hexadec-9-enoyl-sn-glycerol 3-phosphate + Hexadecenoate (n-C16:1) | cytosol | - | 272620.3.peg.4349 | -
LPLIPAL2A161: Lysophospholipase L2 (2-acylglycerophosphotidate, n-C16:1) | 2-hexadec-9-enoyl-sn-glycerol 3-phosphate + Water → Glycerol 3-phosphate + 2 proton + Hexadecenoate (n-C16:1) | cytosol | - | 272620.3.peg.4354 | -
G3PAT180: glycerol-3-phosphate acyltransferase (C18:0) | Glycerol 3-phosphate + Octadecanoyl-ACP (n-C18:0ACP) → 1-octadecanoyl-sn-glycerol 3-phosphate + acyl carrier protein | cytosol | 2.3.1.15 | (272620.3.peg.1105 and 272620.3.peg.3469) or 272620.3.peg.4447 | -
ACOAAGPAT180: stearoyl-1-acylglycerol-3-phosphate O-acyltransferase | 1-octadecanoyl-sn-glycerol 3-phosphate + Stearoyl-CoA (n-C18:0CoA) → Coenzyme A + 1,2-dioctadecanoyl-sn-glycerol 3-phosphate | cytosol | - | 272620.3.peg.3440 | -
DASYN180: CDP-diacylglycerol synthetase (n-C18:0) | CTP + proton + 1,2-dioctadecanoyl-sn-glycerol 3-phosphate → CDP-1,2-dioctadecanoylglycerol + Diphosphate | cytosol | 2.7.7.41 | 272620.3.peg.192 | -
CDAPPA180: CDP-Diacylglycerol pyrophostatase (n-C18:0) | CDP-1,2-dioctadecanoylglycerol + Water → CMP + 2 proton + 1,2-dioctadecanoyl-sn-glycerol 3-phosphate | cytosol | 3.6.1.26 | 272620.3.peg.4047 | -
PLIPA1A180: Phospholipase A1 (phosphatidate, n-C18:0) | Water + 1,2-dioctadecanoyl-sn-glycerol 3-phosphate → 2-octadecanoyl-sn-glycerol 3-phosphate + octadecanoate (n-C18:0) | cytosol | - | 272620.3.peg.4349 | -
LPLIPAL2A180: Lysophospholipase L2 (2-acylglycerophosphotidate, n-C18:0) | 2-octadecanoyl-sn-glycerol 3-phosphate + Water → Glycerol 3-phosphate + 2 proton + octadecanoate (n-C18:0) | cytosol | 3.1.1.5 | 272620.3.peg.4354 | -
G3PAT181: glycerol-3-phosphate acyltransferase (C18:1) | Glycerol 3-phosphate + cis-octadec-11-enoyl-[acyl-carrier protein] (n-C18:1) → 1-octadec-11-enoyl-sn-glycerol 3-phosphate + acyl carrier protein | cytosol | 2.3.1.15 | (272620.3.peg.1105 and 272620.3.peg.3469) or 272620.3.peg.4447 | -
AGPAT181: 1-octadec-7-enoyl-sn-glycerol 3-phosphate O-acyltransferase (n-C18:1) | 1-octadec-11-enoyl-sn-glycerol 3-phosphate + cis-octadec-11-enoyl-[acyl-carrier protein] (n-C18:1) → acyl carrier protein + 1,2-dioctadec-11-enoyl-sn-glycerol 3-phosphate | cytosol | 2.3.1.51 | 272620.3.peg.3440 | -
DASYN181: CDP-diacylglycerol synthetase (n-C18:1) | CTP + proton + 1,2-dioctadec-11-enoyl-sn-glycerol 3-phosphate → CDP-1,2-dioctadec-11-enoylglycerol + Diphosphate | cytosol | 2.7.7.41 | 272620.3.peg.192 | -
CDAPPA181: CDP-Diacylglycerol pyrophostatase (n-C18:1) | CDP-1,2-dioctadec-11-enoylglycerol + Water → CMP + 2 proton + 1,2-dioctadec-11-enoyl-sn-glycerol 3-phosphate | cytosol | 3.6.1.26 | 272620.3.peg.4047 | -
PLIPA1A181: Phospholipase A1 (phosphatidate, n-C18:1) | Water + 1,2-dioctadec-11-enoyl-sn-glycerol 3-phosphate → 2-octadec-11-enoyl-sn-glycerol 3-phosphate + octadecenoate (n-C18:1) | cytosol | - | 272620.3.peg.4349 | -
LPLIPAL2A181: Lysophospholipase L2 (2-acylglycerophosphotidate, n-C18:1) | 2-octadec-11-enoyl-sn-glycerol 3-phosphate + Water → Glycerol 3-phosphate + 2 proton + octadecenoate (n-C18:1) | cytosol | - | 272620.3.peg.4354 | -
G3PATAI15: anteisopentadecanoyl-glycerol-3-phosphate O-acyltransferase | fa4coa,Anteiso-C15:0 CoA Anteisopentadecanoyl-CoA + Glycerol 3-phosphate + proton → 1-anteisopentadecanoyl-sn-glycerol 3-phosphate (12-methyl-tetradecanoyl, anteiso-C15) + Coenzyme A | cytosol | - | (272620.3.peg.1105 and 272620.3.peg.3469) or 272620.3.peg.4447 | -
ACOAAGPATAI15: anteisopentadecanoyl-1-acylglycerol-3-phosphate O-acyltransferase | 1-anteisopentadecanoyl-sn-glycerol 3-phosphate (12-methyl-tetradecanoyl, anteiso-C15) + fa4coa,Anteiso-C15:0 CoA Anteisopentadecanoyl-CoA → Coenzyme A + proton + 1,2-dianteisopentadecanoyl-sn-glycerol 3-phosphate (12-methyl-tetradecanoyl, anteiso-C15) | cytosol | - | 272620.3.peg.3440 | -
DASYNAI15: anteisopentadecanoyl-phosphatidate cytidylyltransferase | CTP + proton + 1,2-dianteisopentadecanoyl-sn-glycerol 3-phosphate (12-methyl-tetradecanoyl, anteiso-C15) → CDP-1,2-dianteisopentadecanoylglycerol (12-methyl-tetradecanoyl, anteiso-C15) + Diphosphate | cytosol | - | 272620.3.peg.192 | -
PGSAAI15: anteisopentadecanoyl-CDPdiacylglycerolsn-glycerol-3-phosphate 3-phosphatidyltransferase | CDP-1,2-dianteisopentadecanoylglycerol (12-methyl-tetradecanoyl, anteiso-C15) + Glycerol 3-phosphate → CMP + proton + Phosphatidylglycerophosphate (12-methyl-tetradecanoyl, anteiso-C15) | cytosol | - | 272620.3.peg.2422 | -
PGPPAI15: anteisopentadecanoyl-Phosphatidylglycerophosphate phosphohydrolase | Water + Phosphatidylglycerophosphate (12-methyl-tetradecanoyl, anteiso-C15) → Phosphatidylglycerol (12-methyl-tetradecanoyl, anteiso-C15) + hydrogenphosphate | cytosol | - | 272620.3.peg.1298 or 272620.3.peg.374 | -
CLPNSAI15: anteisopentadecanoyl-cardiolipin synthase | 2 Phosphatidylglycerol (12-methyl-tetradecanoyl, anteiso-C15) ⇌ cardiolipin (12-methyl-tetradecanoyl, anteiso-C15) + Glycerol | cytosol | - | 272620.3.peg.2207 or 272620.3.peg.831 | -
CLPNS140: myristoyl-cardiolipin synthase | 2 Phosphatidylglycerol (ditetradecanoyl, n-C14:0) ⇌ cardiolipin (tetratetradecanoyl, n-C14:0) + Glycerol | cytosol | - | 272620.3.peg.2207 or 272620.3.peg.831 | -
CLPNS160: palmitoyl-cardiolipin synthase | 2 Phosphatidylglycerol (dihexadecanoyl, n-C16:0) ⇌ cardiolipin (tetrahexadecanoyl, n-C16:0) + Glycerol | cytosol | - | 272620.3.peg.2207 or 272620.3.peg.831 | -
CLPNS180: stearoyl-cardiolipin synthase | 2 Phosphatidylglycerol (dioctadecanoyl, n-C18:0) ⇌ cardiolipin (tetraoctadecanoyl, n-C18:0) + Glycerol | cytosol | - | 272620.3.peg.2207 or 272620.3.peg.831 | -
CLPNSAI17: anteisoheptadecanoyl-cardiolipin synthase | 2 Phosphatidylglycerol (14-methyl-hexadecanoyl, anteiso-C17) ⇌ cardiolipin (14-methyl-hexadecanoyl, anteiso-C17) + Glycerol | cytosol | - | 272620.3.peg.2207 or 272620.3.peg.831 | -
CLPNSI14: isotetradecanoyl-cardiolipin synthase | 2 Phosphatidylglycerol (12-methyltridecanoyl, iso-C14) ⇌ cardiolipin (12-methyl-tridecanoyl, iso-C14) + Glycerol | cytosol | - | 272620.3.peg.2207 or 272620.3.peg.831 | -
CLPNSI15: isopentadecanoyl-cardiolipin synthase | 2 Phosphatidylglycerol (13-methyltetradecanoyl, iso-C15) ⇌ cardiolipin (13-methyl-tetradecanoyl, iso-C15) + Glycerol | cytosol | - | 272620.3.peg.2207 or 272620.3.peg.831 | -
CLPNSI16: isohexadecanoyl-cardiolipin synthase | 2 Phosphatidylglycerol (14-methylpentadecanoyl, iso-C16) ⇌ cardiolipin (14-methyl-pentadecanoyl, iso-C16) + Glycerol | cytosol | - | 272620.3.peg.2207 or 272620.3.peg.831 | -
CLPNSI17: isoheptadecanoyl-cardiolipin synthase | 2 Phosphatidylglycerol (15-methyl-hexadecanoyl, iso-C17) ⇌ cardiolipin (15-methyl-hexadecanoyl, iso-C17) + Glycerol | cytosol | - | 272620.3.peg.2207 or 272620.3.peg.831 | -
GLYCDH: Glycerol dehydratase | Glycerol → 3-Hydroxypropanal + Water | cytosol | 4.2.1.30 | 272620.3.peg.3528 and 272620.3.peg.3529 and 272620.3.peg.3530 | -
13PPDHr: 1,3-propanediol dehydrogenase, reversible | 3-Hydroxypropanal + proton + Nicotinamide adenine dinucleotide - reduced ⇌ Propane-1,3-diol + Nicotinamide adenine dinucleotide | cytosol | - | 272620.3.peg.3532 | -
GLYCDx: Glycerol dehydrogenase | Glycerol + Nicotinamide adenine dinucleotide → glycerone + proton + Nicotinamide adenine dinucleotide - reduced | cytosol | 1.1.1.6 | 272620.3.peg.3536 or 272620.3.peg.4283 or 272620.3.peg.640 | -
DHAK: dihydroxyacetone kinase | ATP + glycerone → ADP + Dihydroxyacetone phosphate + proton | cytosol | 2.7.1.29 | 272620.3.peg.3540 | -
ALKP: Alkaline Phosphatase | Dihydroxyacetone phosphate + Water → glycerone + hydrogenphosphate | cytosol | 3.1.3, 3.1.3.1, 3.1.3.2 | 272620.3.peg.329 | -
G3PD1: Glycerol-3-Phosphate Dehydrogenase (NAD) | Glycerol 3-phosphate + Nicotinamide adenine dinucleotide ⇌ Dihydroxyacetone phosphate + proton + Nicotinamide adenine dinucleotide - reduced | cytosol | 1.1.1.8, 1.1.1.94 | 272620.3.peg.3992 | -
G3PD2: glycerol-3-phosphate dehydrogenase (NADP) | Glycerol 3-phosphate + Nicotinamide adenine dinucleotide phosphate ⇌ Dihydroxyacetone phosphate + proton + Nicotinamide adenine dinucleotide phosphate - reduced | cytosol | 1.1.1.94 | 272620.3.peg.3992 | -
GLYH: Glycerol hydro-lyase | Glycerol ⇌ Water + (S)-lactaldehyde | cytosol | - | 272620.3.peg.3528 and 272620.3.peg.3529 and 272620.3.peg.3530 | -
GLYK: Glycerol Kinase | ATP + Glycerol → ADP + Glycerol 3-phosphate + proton | cytosol | 2.7.1.30 | 272620.3.peg.4051 | -
G3PATAI17: anteisoheptadecanoyl-glycerol-3-phosphate O-acyltransferase | fa12coa,Anteiso-C17:0 CoA Anteisoheptadecanoyl-CoA + Glycerol 3-phosphate → 1-anteisoheptadecanoyl-sn-glycerol 3-phosphate (14-methyl-hexadecanoyl, anteiso-C17) + Coenzyme A | cytosol | - | (272620.3.peg.1105 and 272620.3.peg.3469) or 272620.3.peg.4447 | -
ACOAAGPATAI17: anteisoheptadecanoyl-1-acylglycerol-3-phosphate O-acyltransferase | 1-anteisoheptadecanoyl-sn-glycerol 3-phosphate (14-methyl-hexadecanoyl, anteiso-C17) + fa12coa,Anteiso-C17:0 CoA Anteisoheptadecanoyl-CoA → Coenzyme A + 1,2-dianteisoheptadecanoyl-sn-glycerol 3-phosphate (14-methyl-hexadecanoyl, anteiso-C17) | cytosol | - | 272620.3.peg.3440 | -
DASYNAI17: anteisoheptadecanoyl-phosphatidate cytidylyltransferase | CTP + proton + 1,2-dianteisoheptadecanoyl-sn-glycerol 3-phosphate (14-methyl-hexadecanoyl, anteiso-C17) → CDP-1,2-dianteisoheptadecanoylglycerol (14-methyl-hexadecanoyl, anteiso-C17) + Diphosphate | cytosol | - | 272620.3.peg.192 | -
PGSAAI17: anteisoheptadecanoyl-CDPdiacylglycerolsn-glycerol-3-phosphate 3-phosphatidyltransferase | CDP-1,2-dianteisoheptadecanoylglycerol (14-methyl-hexadecanoyl, anteiso-C17) + Glycerol 3-phosphate → CMP + proton + Phosphatidylglycerophosphate (14-methyl-hexadecanoyl, anteiso-C17) | cytosol | - | 272620.3.peg.2422 | -
PGPPAI17: anteisoheptadecanoyl-Phosphatidylglycerophosphate phosphohydrolase | Water + Phosphatidylglycerophosphate (14-methyl-hexadecanoyl, anteiso-C17) → Phosphatidylglycerol (14-methyl-hexadecanoyl, anteiso-C17) + hydrogenphosphate | cytosol | - | 272620.3.peg.1298 or 272620.3.peg.374 | -
PSSAAI17: anteisoheptadecanoyl-CDPdiacylglycerol-serine O-phosphatidyltransferase | CDP-1,2-dianteisoheptadecanoylglycerol (14-methyl-hexadecanoyl, anteiso-C17) + L-serine → CMP + proton + Phosphatidylserine (14-methyl-hexadecanoyl, anteiso-C17) | cytosol | - | 272620.3.peg.2916 | -
PSDAI17: anteisoheptadecanoyl-phosphatidylserine decarboxylase | proton + Phosphatidylserine (14-methyl-hexadecanoyl, anteiso-C17) → carbon dioxide + Phosphatidylethanolamine (14-methyl-hexadecanoyl, anteiso-C17) | cytosol | - | 272620.3.peg.4574 | -
G3PATI14: isotetradecanoyl-glycerol-3-phosphate O-acyltransferase | Glycerol 3-phosphate + proton + fa1coa,Iso-C14:0 CoA Isotetradecanoyl-CoA → 1-isotetradecanoyl-sn-glycerol 3-phosphate (12-methyl-tridecanoyl, iso-C14) + Coenzyme A | cytosol | - | (272620.3.peg.1105 and 272620.3.peg.3469) or 272620.3.peg.4447 | -
ACOAAGPATI14: isotetradecanoyl-1-acylglycerol-3-phosphate O-acyltransferase | 1-isotetradecanoyl-sn-glycerol 3-phosphate (12-methyl-tridecanoyl, iso-C14) + fa1coa,Iso-C14:0 CoA Isotetradecanoyl-CoA → Coenzyme A + proton + 1,2-diisotetradecanoyl-sn-glycerol 3-phosphate (12-methyl-tridecanoyl, iso-C14) | cytosol | - | 272620.3.peg.3440 | -
DASYNI14: isotetradecanoyl-phosphatidate cytidylyltransferase | CTP + proton + 1,2-diisotetradecanoyl-sn-glycerol 3-phosphate (12-methyl-tridecanoyl, iso-C14) → CDP-1,2-diisotetradecanoylglycerol (12-methyl-tridecanoyl, iso-C14) + Diphosphate | cytosol | - | 272620.3.peg.192 | -
PGSAI14: isotetradecanoyl-CDPdiacylglycerolsn-glycerol-3-phosphate 3-phosphatidyltransferase | CDP-1,2-diisotetradecanoylglycerol (12-methyl-tridecanoyl, iso-C14) + Glycerol 3-phosphate → CMP + proton + Phosphatidylglycerophosphate (12-methyltridecanoyl, iso-C14) | cytosol | - | 272620.3.peg.2422 | -
PGPPI14: isotetradecanoyl-Phosphatidylglycerophosphate phosphohydrolase | Water + Phosphatidylglycerophosphate (12-methyltridecanoyl, iso-C14) → Phosphatidylglycerol (12-methyltridecanoyl, iso-C14) + hydrogenphosphate | cytosol | - | 272620.3.peg.1298 or 272620.3.peg.374 | -
PSSAI14: isotetradecanoyl-CDPdiacylglycerol-serine O-phosphatidyltransferase | CDP-1,2-diisotetradecanoylglycerol (12-methyl-tridecanoyl, iso-C14) + L-serine → CMP + proton + Phosphatidylserine (12-methyl-tridecanoyl, iso-C14) | cytosol | - | 272620.3.peg.2916 | -
PSDI14: isotetradecanoyl-phosphatidylserine decarboxylase | proton + Phosphatidylserine (12-methyl-tridecanoyl, iso-C14) → carbon dioxide + Phosphatidylethanolamine (12-methyl-tridecanoyl, iso-C14) | cytosol | - | 272620.3.peg.4574 | -
G3PATI15: isopentadecanoyl-glycerol-3-phosphate O-acyltransferase | Glycerol 3-phosphate + proton + fa3coa,Iso-C15:0 CoA Isopentadecanoyl-CoA → 1-isopentadecanoyl-sn-glycerol 3-phosphate (13-methyl-tetradecanoyl, iso-C15) + Coenzyme A | cytosol | - | (272620.3.peg.1105 and 272620.3.peg.3469) or 272620.3.peg.4447 | -
ACOAAGPATI15: isopentadecanoyl-1-acylglycerol-3-phosphate O-acyltransferase | 1-isopentadecanoyl-sn-glycerol 3-phosphate (13-methyl-tetradecanoyl, iso-C15) + fa3coa,Iso-C15:0 CoA Isopentadecanoyl-CoA → Coenzyme A + proton + 1,2-diisopentadecanoyl-sn-glycerol 3-phosphate (13-methyl-tetradecanoyl, iso-C15) | cytosol | - | 272620.3.peg.3440 | -
DASYNI15: isopentadecanoyl-phosphatidate cytidylyltransferase | CTP + proton + 1,2-diisopentadecanoyl-sn-glycerol 3-phosphate (13-methyl-tetradecanoyl, iso-C15) → CDP-1,2-diisopentadecanoylglycerol (13-methyl-tetradecanoyl, iso-C15) + Diphosphate | cytosol | - | 272620.3.peg.192 | -
PGSAI15: isopentadecanoyl-CDPdiacylglycerolsn-glycerol-3-phosphate 3-phosphatidyltransferase | CDP-1,2-diisopentadecanoylglycerol (13-methyl-tetradecanoyl, iso-C15) + Glycerol 3-phosphate → CMP + proton + Phosphatidylglycerophosphate (13-methyltetradecanoyl, iso-C15) | cytosol | - | 272620.3.peg.2422 | -
PGPPI15: isopentadecanoyl-Phosphatidylglycerophosphate phosphohydrolase | Water + Phosphatidylglycerophosphate (13-methyltetradecanoyl, iso-C15) → Phosphatidylglycerol (13-methyltetradecanoyl, iso-C15) + hydrogenphosphate | cytosol | - | 272620.3.peg.1298 or 272620.3.peg.374 | -
PSSAI15: isopentadecanoyl-CDPdiacylglycerol-serine O-phosphatidyltransferase | CDP-1,2-diisopentadecanoylglycerol (13-methyl-tetradecanoyl, iso-C15) + L-serine → CMP + proton + Phosphatidylserine (13-methyl-tetradecanoyl, iso-C15) | cytosol | - | 272620.3.peg.2916 | -
PSDI15: isopentadecanoyl-phosphatidylserine decarboxylase | proton + Phosphatidylserine (13-methyl-tetradecanoyl, iso-C15) → carbon dioxide + Phosphatidylethanolamine (13-methyl-tetradecanoyl, iso-C15) | cytosol | - | 272620.3.peg.4574 | -
G3PATI16: isohexadecanoyl-glycerol-3-phosphate O-acyltransferase | Glycerol 3-phosphate + proton + fa6coa,Iso-C16:0 CoA Isohexadecanoyl-CoA → 1-isohexadecanoyl-sn-glycerol 3-phosphate (14-methyl-pentadecanoyl, iso-C16) + Coenzyme A | cytosol | - | (272620.3.peg.1105 and 272620.3.peg.3469) or 272620.3.peg.4447 | -
ACOAAGPATI16: isohexadecanoyl-1-acylglycerol-3-phosphate O-acyltransferase | 1-isohexadecanoyl-sn-glycerol 3-phosphate (14-methyl-pentadecanoyl, iso-C16) + fa6coa,Iso-C16:0 CoA Isohexadecanoyl-CoA → Coenzyme A + proton + 1,2-diisohexadecanoyl-sn-glycerol 3-phosphate (14-methyl-pentadecanoyl, iso-C16) | cytosol | - | 272620.3.peg.3440 | -
DASYNI16: isohexadecanoyl-phosphatidate cytidylyltransferase | CTP + proton + 1,2-diisohexadecanoyl-sn-glycerol 3-phosphate (14-methyl-pentadecanoyl, iso-C16) → CDP-1,2-diisohexadecanoylglycerol (14-methyl-pentadecanoyl, iso-C16) + Diphosphate | cytosol | - | 272620.3.peg.192 | -
PGSAI16: isohexadecanoyl-CDPdiacylglycerolsn-glycerol-3-phosphate 3-phosphatidyltransferase | CDP-1,2-diisohexadecanoylglycerol (14-methyl-pentadecanoyl, iso-C16) + Glycerol 3-phosphate → CMP + proton + Phosphatidylglycerophosphate (14-methylpentadecanoyl, iso-C16) | cytosol | - | 272620.3.peg.2422 | -
PGPPI16: isohexadecanoyl-Phosphatidylglycerophosphate phosphohydrolase | Water + Phosphatidylglycerophosphate (14-methylpentadecanoyl, iso-C16) → Phosphatidylglycerol (14-methylpentadecanoyl, iso-C16) + hydrogenphosphate | cytosol | - | 272620.3.peg.1298 or 272620.3.peg.374 | -
PSSAI16: isohexadecanoyl-CDPdiacylglycerol-serine O-phosphatidyltransferase | CDP-1,2-diisohexadecanoylglycerol (14-methyl-pentadecanoyl, iso-C16) + L-serine → CMP + proton + Phosphatidylserine (14-methyl-pentadecanoyl, iso-C16) | cytosol | - | 272620.3.peg.2916 | -
PSDI16: isohexadecanoyl-phosphatidylserine decarboxylase | proton + Phosphatidylserine (14-methyl-pentadecanoyl, iso-C16) → carbon dioxide + Phosphatidylethanolamine (14-methyl-pentadecanoyl, iso-C16) | cytosol | - | 272620.3.peg.4574 | -
G3PATI17: isoheptadecanoyl-glycerol-3-phosphate O-acyltransferase | Glycerol 3-phosphate + fa11coa, Iso-C17:0 CoA Isoheptadecanoyl-CoA → 1-isoheptadecanoyl-sn-glycerol 3-phosphate (15-methyl-hexadecanoyl, iso-C17) + Coenzyme A | cytosol | - | (272620.3.peg.1105 and 272620.3.peg.3469) or 272620.3.peg.4447 | -
ACOAAGPATI17: isoheptadecanoyl-1-acylglycerol-3-phosphate O-acyltransferase | 1-isoheptadecanoyl-sn-glycerol 3-phosphate (15-methyl-hexadecanoyl, iso-C17) + fa11coa, Iso-C17:0 CoA Isoheptadecanoyl-CoA → Coenzyme A + 1,2-diisoheptadecanoyl-sn-glycerol 3-phosphate (15-methyl-hexadecanoyl, iso-C17) | cytosol | - | 272620.3.peg.3440 | -
DASYNI17: isoheptadecanoyl-phosphatidate cytidylyltransferase | CTP + proton + 1,2-diisoheptadecanoyl-sn-glycerol 3-phosphate (15-methyl-hexadecanoyl, iso-C17) → CDP-1,2-diisoheptadecanoylglycerol (15-methyl-hexadecanoyl, iso-C17) + Diphosphate | cytosol | - | 272620.3.peg.192 | -
PGSAI17: isoheptadecanoyl-CDPdiacylglycerolsn-glycerol-3-phosphate 3-phosphatidyltransferase | CDP-1,2-diisoheptadecanoylglycerol (15-methyl-hexadecanoyl, iso-C17) + Glycerol 3-phosphate → CMP + proton + Phosphatidylglycerophosphate (15-methyl-hexadecanoyl, iso-C17) | cytosol | - | 272620.3.peg.2422 | -
PGPPI17: isoheptadecanoyl-Phosphatidylglycerophosphate phosphohydrolase | Water + Phosphatidylglycerophosphate (15-methyl-hexadecanoyl, iso-C17) → Phosphatidylglycerol (15-methyl-hexadecanoyl, iso-C17) + hydrogenphosphate | cytosol | - | 272620.3.peg.1298 or 272620.3.peg.374 | -
PSSAI17: isoheptadecanoyl-CDPdiacylglycerol-serine O-phosphatidyltransferase | CDP-1,2-diisoheptadecanoylglycerol (15-methyl-hexadecanoyl, iso-C17) + L-serine → CMP + proton + Phosphatidylserine (15-methyl-hexadecanoyl, iso-C17) | cytosol | - | 272620.3.peg.2916 | -